TCA cycle in Streptomyces paucisporeus CGMCC 4 2025
Subsystem of EMBL GEMs Streptomyces paucisporeus CGMCC 4 2025, a genome-scale metabolic model of Streptomyces paucisporeus CGMCC 4 2025. It holds 4 reactions and 5 genes.
The model file names no subsystems; reactions are grouped by the subsystem or pathway that their identifiers have in BiGG, VMH, KEGG or MetaCyc, so a group may be only a fragment of its pathway.

reaction | equation | compartment | EC | gene rule | PMID
OOR3r: 2-oxoglutarate synthase (rev) | 2-Oxoglutarate + Coenzyme A + H+ + Oxidized ferredoxin => CO2 + Succinyl-CoA + Reduced ferredoxin | cytosol | 1.2.7.3 | - | -
PC: Pyruvate carboxylase | ATP + Bicarbonate + Pyruvate => ADP + H+ + Oxaloacetate + Phosphate | cytosol | 6.4.1.1 | WP_073501216.1 or WP_073501882.1 | -
PDHcr: Pyruvate dehydrogenase (dihydrolipoamide dehydrogenase) reversible | Nicotinamide adenine dinucleotide + Dihydrolipoamide => H+ + Nicotinamide adenine dinucleotide - reduced + Lipoamide | cytosol | 1.8.1.4 | WP_073497455.1 or (WP_073492763.1 and WP_073500945.1) | -
AKGDa: Oxoglutarate dehydrogenase (lipoamide) | 2-Oxoglutarate + H+ + Lipoamide <=> CO2 + S Succinyldihydrolipoamide | cytosol | 1.2.4.2 | - | -

Genes: WP_073501216.1, WP_073501882.1, WP_073497455.1, WP_073492763.1, WP_073500945.1